One subsystem of AGORA2 Lactobacillus johnsonii FI9785, a genome-scale metabolic model of Lactobacillus johnsonii FI9785, version 2.01: 6 reactions and 6 genes.
Reactions are grouped by the subsystem they have in other AGORA2 strains.

1. N-Acetyl-D-galactosaminyl-(N-acetylneuraminyl)-D-galactosyl-D-glucosylceramide Hydrolase
   N-Acetyl-D-galactosaminyl-1,4-beta-N-acetylneuraminyl-2,3-alpha-D- galactosyl-1,4-beta-D-glucosylceramide + H2O <=> N-acetylneuraminate + GA2  (cytoplasm)
   Genes: FI9785_RS00985

2. (N-Acetylneuraminyl)-D-galactosyl-D-glucosylceramide hydrolase
   beta-D-Galactosyl-1,4-beta-D-glucosylceramide + N-acetylneuraminate <=> alpha-N-acetylneuraminosyl-(2->3)-beta-D-galactosyl-(1->4)-beta-D-glucosylceramide(1-) + H2O  (cytoplasm)
   Genes: FI9785_RS00985

3. beta-D-Galactosyl-1,4-beta-D-glucosylceramide galactohydrolase
   beta-D-Galactosyl-1,4-beta-D-glucosylceramide + H2O <=> D-Galactose + D-glucosyl-N-acylsphingosine  (cytoplasm)
   Genes: WP_012845837.1 or FI9785_RS02605 or FI9785_RS02610

4. beta-D-Galactosyl-1,4-beta-D-glucosylceramide galactohydrolase
   beta-D-Galactosyl-1,4-beta-D-glucosylceramide + H2O <=> beta D-Galactose + D-glucosyl-N-acylsphingosine  (cytoplasm)
   Genes: WP_012845837.1 or FI9785_RS02605 or FI9785_RS02610

5. Sphingomyelin Phosphodiesterase, EC 3.1.4.12
   H2O + sphingomyelin betaine => choline phosphate(1-) + N-acylsphingosine + H+  (cytoplasm)
   Genes: FI9785_RS05105 or WP_012845667.1

6. Sialidase, Cytosol (Neu2)
   N-acetylneuraminosyl-D-galactosyl-N-acetyl-D-galactosaminyl-(N-acetylneuraminosyl)-D-galactosyl-D-glucosylceramide dianion + H2O => N-acetylneuraminate + ganglioside GM1  (cytoplasm)
   Genes: FI9785_RS00985

Subsystem: Sphingolipid metabolism